KBase model GCF_000746645.1: Lipopolysaccharide Biosynthesis / Recycling
Organism: Acinetobacter baumannii
10 reactions.
The model file names no subsystems; reactions are grouped by the subsystem or pathway that their identifiers have in BiGG, VMH, KEGG or MetaCyc, so a group may be only a fragment of its pathway.

1. LPS heptose kinase I (LPS core synthesis)
   ATP + heptosyl-heptosyl-kdo2-lipidA => ADP + 4 H+ + phospho-heptosyl-heptosyl-kdo2-lipidA  (cytosol)

2. heptosyltransferase III (LPS core synthesis)
   ADP-L-glycero-D-manno-heptose + phospho-heptosyl-heptosyl-kdo2-lipidA => ADP + heptosyl-phospho-heptosyl-heptosyl-kdo2-lipidA  (cytosol)

3. LPS heptose kinase II (LPS core synthesis)
   ATP + heptosyl-phospho-heptosyl-heptosyl-kdo2-lipidA => ADP + H+ + phospho-heptosyl-phospho-heptosyl-heptosyl-kdo2-lipidA  (cytosol)

4. 3-deoxy-D-manno-octulosonic acid transferase III (LPS core biosynthesis)
   CMP-KDO + phospho-heptosyl-phospho-heptosyl-heptosyl-kdo2-lipidA => CMP + H+ + kdo-phospho-heptosyl-phospho-heptosyl-heptosyl-kdo2-lipidA  (cytosol)

5. rhamnosyltransferase I (LPS core biosynthesis)
   4 H+ + dTDP-rhamnose + kdo-phospho-heptosyl-phospho-heptosyl-heptosyl-kdo2-lipidA => dTDP + inner core oligosaccharide lipid A  (cytosol)

6. glucosyltransferase I (LPS core synthesis)
   UDP-glucose + inner core oligosaccharide lipid A => UDP + 4 H+ + glucosyl-inner core oligosaccharide lipid A  (cytosol)

7. galactosyltransferase I (LPS core synthesis)
   UDP-glucose + glucosyl-inner core oligosaccharide lipid A => UDP + galactosyl-glucosyl-inner core oligosaccharide lipid A  (cytosol)

8. glucosyltransferase II (LPS core synthesis)
   UDP-glucose + galactosyl-glucosyl-inner core oligosaccharide lipid A => UDP + glucosyl-galactosyl-glucosyl-inner core oligosaccharide lipid A  (cytosol)

9. glucosyltransferase III (LPS core synthesis)
   UDP-glucose + glucosyl-galactosyl-glucosyl-inner core oligosaccharide lipid A => UDP + glucosyl-glucosyl-galactosyl-glucosyl-inner core oligosaccharide lipid A  (cytosol)

10. heptosyltransferase IV (LPS core synthesis)
   ADP-L-glycero-D-manno-heptose + glucosyl-glucosyl-galactosyl-glucosyl-inner core oligosaccharide lipid A => ADP + core oligosaccharide lipid A  (cytosol)